# Bacterial secretion system - Staphylococcus aureus subsp. aureus TW20 (MRSA)
KEGG pathway suw03070
Organism: Staphylococcus aureus subsp. aureus TW20 (MRSA) (Prokaryotes > Bacteria > Bacilli > Staphylococcus)
Genes are placed on KEGG's reference pathway by orthology. The organism may not use every step.
Class: Environmental Information Processing > Membrane transport

Gram-negative bacteria secrete a wide range of proteins whose functions include biogenesis of organelles, such as pilli and flagella, nutrient acquisition, virulence, and efflux of drugs and other toxins. Six distinct secretion systems have been shown to mediate protein export through the inner and outer membranes of Gram-negative bacteria. These pathways are highly conserved throughout the Gram-negative bacterial species. In Gram-positive bacteria, secreted proteins are commonly translocated across the single membrane by the Sec pathway or the two-arginine (Tat) pathway.

Genes:
* secF (SATW20_16310): putative protein-export membrane protein [K12257]
* secE (SATW20_06050): preprotein translocase SecE subunit [K03073]
* secG (SATW20_08530): putative protein-export membrane protein [K03075]
* secY (SATW20_23640): preprotein translocase SecY subunit [K03076]
* SATW20_27910: preprotein translocase SecY subunit-likeprotein [K03076]
* SATW20_16320: putative exported protein [K03210]
* SATW20_22290: putative membrane protein [K03217]
* secA (SATW20_08280): preprotein translocase SecA subunit [K03070; EC 7.4.2.8]
* SATW20_27870: preprotein translocase SecA subunit-likeprotein [K03070; EC 7.4.2.8]
* SATW20_12290: putative cell division protein [K03110]
* ffh (SATW20_12310): signal recognition particle protein [K03106; EC 3.6.5.4]
* SATW20_04150: putative Sec-independent protein translocaseprotein [K03116]
* SATW20_04140: putative Sec-independent protein translocaseprotein [K03118]
